SuH2_transposed_filled_constrained (YahyaFarooqi/AntiGEM): Amino acids and related molecules
Organism: Bacillus subtilis subsp. subtilis str. 168
9 reactions and 10 genes.
The model file names no subsystems; reactions are grouped by the subsystem or pathway that their identifiers have in BiGG, VMH, KEGG or MetaCyc, so a group may be only a fragment of its pathway.

1. Tetrahydrodipicolinate acetyltransferase, EC 2.3.1.-, 2.3.1.89
   Acetyl-CoA + H2O + 2,3,4,5-Tetrahydrodipicolinate => N Acetyl L 2 amino 6 oxopimelate + Coenzyme A  (cytosol)
   Genes: dapH [BSU14180]

2. Acetyl L L diaminopimelate aminotransferase
   N Acetyl L 2 amino 6 oxopimelate + L-Glutamate => N6 Acetyl LL 2 6 diaminopimelate + 2-Oxoglutarate  (cytosol)
   Genes: dapX [BSU14000]

3. N6 acetyl LL 2 6 diaminoheptanedioate amidohydrolase
   N6 Acetyl LL 2 6 diaminopimelate + H2O <=> LL-2,6-Diaminoheptanedioate + Acetate  (cytosol)
   Genes: dapI [BSU14190]

4. Histidinol phosphate transaminase, EC 2.6.1.9
   L-Glutamate + 3-(Imidazol-4-yl)-2-oxopropyl phosphate <=> 2-Oxoglutarate + H+ + L-Histidinol phosphate  (cytosol)
   Genes: hisH [BSU34890] or hisC [BSU22620]

5. Imidazole glycerol 3 phosphate synthase, EC 4.1.3.-, 2.4.2.-
   L-Glutamine + 5-[(5-phospho-1-deoxyribulos-1-ylamino)methylideneamino]-1-(5-phosphoribosyl)imidazole-4-carboxamide => 5-Amino-1-(5-Phospho-D-ribosyl)imidazole-4-carboxamide + D-erythro-1-(Imidazol-4-yl)glycerol 3-phosphate + L-Glutamate + 2 H+  (cytosol)
   Genes: hisF [BSU34870]

6. Imidazoleglycerol phosphate dehydratase, EC 4.2.1.19
   D-erythro-1-(Imidazol-4-yl)glycerol 3-phosphate + H+ => H2O + 3-(Imidazol-4-yl)-2-oxopropyl phosphate  (cytosol)
   Genes: hisB [BSU34900]

7. Ornithine transacetylase, EC 2.3.1.35
   N2-Acetyl-L-ornithine + L-Glutamate <=> N-Acetyl-L-glutamate + L Ornithine  (cytosol)
   Genes: argJ [BSU11200]

8. Ornithine carbamoyltransferase, EC 2.1.3.3
   Carbamoyl phosphate + L Ornithine <=> L-Citrulline + H+ + Phosphate  (cytosol)
   Genes: argF [BSU11250]

9. Phosphoribosyl AMP cyclohydrolase, EC 3.5.4.19
   H2O + H+ + 1-(5-Phosphoribosyl)-AMP => 1-(5-Phosphoribosyl)-5-[(5-phosphoribosylamino)methylideneamino]imidazole-4-carboxamide  (cytosol)
   Genes: hisIE [BSU34860]

Genes: dapH, dapX, dapI, hisH, hisC, hisF, hisB, argJ, argF, hisIE